blankName (saracardoso/Metabolic_Models): Transport reactions (part 20 of 21)
Organism: Homo sapiens
4034 reactions and 586 genes.

reaction | equation | compartment | EC | gene rule | PMID
Transport of 1-Linoleoylglycerophosphoethanolamine (Delta 9, 12), Vescicular | 1-Linoleoylglycerophosphoethanolamine (Delta 9,12) [extracellular] -> 1-Linoleoylglycerophosphoethanolamine (Delta 9,12) [cytosol] | several | 3.6.3.44, 3.6.3.1 | - | 10856719 Closed in the default model.
Transport of 1-Palmitoylglycerophosphoethanolamine | ATP [cytosol] + H2O [cytosol] + 1-Palmitoylglycerophosphoethanolamine [cytosol] -> ADP [cytosol] + H+ [cytosol] + Pi [cytosol] + 1-Palmitoylglycerophosphoethanolamine [extracellular] | several | 3.6.3.1 | ATP11A or ATP11C | 25947375 Closed in the default model.
Transport of 1-Palmitoylglycerophosphoethanolamine, Vescicular | 1-Palmitoylglycerophosphoethanolamine [extracellular] -> 1-Palmitoylglycerophosphoethanolamine [cytosol] | several | 3.6.3.1 | - | 10856719 Closed in the default model.
Transport of 1-Oleoylglycerophosphoethanolamine (Delta 9) | ATP [cytosol] + H2O [cytosol] + 1-Oleoylglycerophosphoethanolamine (Delta 9) [cytosol] -> ADP [cytosol] + H+ [cytosol] + Pi [cytosol] + 1-Oleoylglycerophosphoethanolamine (Delta 9) [extracellular] | several | 3.6.3.1 | ATP11A or ATP11C | 25947375 Closed in the default model.
Transport of 1-Oleoylglycerophosphoethanolamine (Delta 9), Vescicular | 1-Oleoylglycerophosphoethanolamine (Delta 9) [extracellular] -> 1-Oleoylglycerophosphoethanolamine (Delta 9) [cytosol] | several | 3.6.3.1 | - | 10856719 Closed in the default model.
Transport of 1-Palmitoylglycerophosphocholine | ATP [cytosol] + H2O [cytosol] + 1-Palmitoylglycerophosphocholine [cytosol] -> ADP [cytosol] + H+ [cytosol] + Pi [cytosol] + 1-Palmitoylglycerophosphocholine [extracellular] | several | 3.6.3.44, 3.6.3.1 | ABCB4 or ATP8B1 or ATP8B2 or ABCA1 or ATP10A | 9070263, 11355874, 25947375 Closed in the default model.
Transport of 1-Palmitoylglycerophosphocholine, Vescicular | 1-Palmitoylglycerophosphocholine [extracellular] -> 1-Palmitoylglycerophosphocholine [cytosol] | several | 3.6.3.44, 3.6.3.1 | - | 10856719 Closed in the default model.
Transport of 1-Stearoylglycerophosphoethanolamine | ATP [cytosol] + H2O [cytosol] + 1-Stearoylglycerophosphoethanolamine [cytosol] -> ADP [cytosol] + H+ [cytosol] + Pi [cytosol] + 1-Stearoylglycerophosphoethanolamine [extracellular] | several | 3.6.3.1 | ATP11A or ATP11C | 25947375 Closed in the default model.
Transport of 1-Stearoylglycerophosphoethanolamine, Vescicular | 1-Stearoylglycerophosphoethanolamine [extracellular] -> 1-Stearoylglycerophosphoethanolamine [cytosol] | several | 3.6.3.1 | - | 10856719 Closed in the default model.
Transport of Sphingomyelin (D18:0/24:1) | Sm (D18:0/24:1), Sphingomyelin [cytosol] -> Sm (D18:0/24:1), Sphingomyelin [extracellular] | several | - | - | - Closed in the default model.
Transport of Sphingomyelin (D18:0/24:1) Vescicular Transport | Sm (D18:0/24:1), Sphingomyelin [extracellular] -> Sm (D18:0/24:1), Sphingomyelin [cytosol] | several | 3.6.3.1 | - | 11581500, 10856719 Closed in the default model.
Transport of Sphingomyelin (D18:0/24:1), Active Transport | ATP [cytosol] + H2O [cytosol] + Sm (D18:0/24:1), Sphingomyelin [cytosol] -> ADP [cytosol] + H+ [cytosol] + Pi [cytosol] + Sm (D18:0/24:1), Sphingomyelin [extracellular] | several | 3.6.3.44 | ABCB1 or ABCC1 | - Closed in the default model.
Transport of Sphingomyelin (D18:1/14:0) | Sm (D18:1/14:0), Sphingomyelin [cytosol] -> Sm (D18:1/14:0), Sphingomyelin [extracellular] | several | - | - | - Closed in the default model.
Transport of Sphingomyelin (D18:1/14:0), Vescicular Transport | Sm (D18:1/14:0), Sphingomyelin [extracellular] -> Sm (D18:1/14:0), Sphingomyelin [cytosol] | several | 3.6.3.1 | - | 11581500, 10856719 Closed in the default model.
Transport of Sphingomyelin (D18:1/14:0), Active Transport | ATP [cytosol] + H2O [cytosol] + Sm (D18:1/14:0), Sphingomyelin [cytosol] -> ADP [cytosol] + H+ [cytosol] + Pi [cytosol] + Sm (D18:1/14:0), Sphingomyelin [extracellular] | several | 3.6.3.44 | ABCB1 or ABCC1 | - Closed in the default model.
Transport of Sphingomyelin (D18:1/15:0) | Sm (D18:1/15:0), Sphingomyelin [cytosol] -> Sm (D18:1/15:0), Sphingomyelin [extracellular] | several | - | - | - Closed in the default model.
Transport of Sphingomyelin (D18:1/15:0), Vescicular Transport | Sm (D18:1/15:0), Sphingomyelin [extracellular] -> Sm (D18:1/15:0), Sphingomyelin [cytosol] | several | 3.6.3.1 | - | 11581500, 10856719 Closed in the default model.
Transport of Sphingomyelin (D18:1/15:0), Active Transport | ATP [cytosol] + H2O [cytosol] + Sm (D18:1/15:0), Sphingomyelin [cytosol] -> ADP [cytosol] + H+ [cytosol] + Pi [cytosol] + Sm (D18:1/15:0), Sphingomyelin [extracellular] | several | 3.6.3.44 | ABCB1 or ABCC1 | - Closed in the default model.
Transport of Sphingomyelin (D18:1/16:0) | Sm (D18:1/16:0), Sphingomyelin [cytosol] -> Sm (D18:1/16:0), Sphingomyelin [extracellular] | several | - | - | - Closed in the default model.
Transport of Sphingomyelin (D18:1/16:0), Vescicular Transport | Sm (D18:1/16:0), Sphingomyelin [extracellular] -> Sm (D18:1/16:0), Sphingomyelin [cytosol] | several | 3.6.3.1 | - | 11581500, 10856719 Closed in the default model.
Transport of Sphingomyelin (D18:1/16:0), Active Transport | ATP [cytosol] + H2O [cytosol] + Sm (D18:1/16:0), Sphingomyelin [cytosol] -> ADP [cytosol] + H+ [cytosol] + Pi [cytosol] + Sm (D18:1/16:0), Sphingomyelin [extracellular] | several | 3.6.3.44 | ABCB1 or ABCC1 | - Closed in the default model.
Transport of Sphingomyelin (D18:1/16:1) | Sm (D18:1/16:1), Sphingomyelin [cytosol] -> Sm (D18:1/16:1), Sphingomyelin [extracellular] | several | - | - | - Closed in the default model.
Transport of Sphingomyelin (D18:1/16:1), Vescicular Transport | Sm (D18:1/16:1), Sphingomyelin [extracellular] -> Sm (D18:1/16:1), Sphingomyelin [cytosol] | several | 3.6.3.1 | - | 11581500, 10856719 Closed in the default model.
Transport of Sphingomyelin (D18:1/16:1), Active Transport | ATP [cytosol] + H2O [cytosol] + Sm (D18:1/16:1), Sphingomyelin [cytosol] -> ADP [cytosol] + H+ [cytosol] + Pi [cytosol] + Sm (D18:1/16:1), Sphingomyelin [extracellular] | several | 3.6.3.44 | ABCB1 or ABCC1 | - Closed in the default model.
Transport of Sphingomyelin (D18:1/17:0) | Sm (D18:1/17:0), Sphingomyelin [cytosol] -> Sm (D18:1/17:0), Sphingomyelin [extracellular] | several | 2.3.1.13 | - | - Closed in the default model.
Transport of Sphingomyelin (D18:1/17:0), Vescicular | Sm (D18:1/17:0), Sphingomyelin [extracellular] -> Sm (D18:1/17:0), Sphingomyelin [cytosol] | several | 3.6.3.1 | - | 11581500, 10856719 Closed in the default model.
Transport of Sphingomyelin (D18:1/17:0), Active | ATP [cytosol] + H2O [cytosol] + Sm (D18:1/17:0), Sphingomyelin [cytosol] -> ADP [cytosol] + H+ [cytosol] + Pi [cytosol] + Sm (D18:1/17:0), Sphingomyelin [extracellular] | several | 3.6.3.44 | ABCB1 or ABCC1 | - Closed in the default model.
Transport of Sphingomyelin (D18:1/18:0) | Sm (D18:1/18:0), Sphingomyelin [cytosol] -> Sm (D18:1/18:0), Sphingomyelin [extracellular] | several | - | - | - Closed in the default model.
Transport of Sphingomyelin (D18:1/18:0), Vescicular | Sm (D18:1/18:0), Sphingomyelin [extracellular] -> Sm (D18:1/18:0), Sphingomyelin [cytosol] | several | - | - | 11581500, 10856719 Closed in the default model.
Transport of Sphingomyelin (D18:1/18:0), Active | ATP [cytosol] + H2O [cytosol] + Sm (D18:1/18:0), Sphingomyelin [cytosol] -> ADP [cytosol] + H+ [cytosol] + Pi [cytosol] + Sm (D18:1/18:0), Sphingomyelin [extracellular] | several | 3.6.3.44 | ABCB1 or ABCC1 | - Closed in the default model.
Transport of Sphingomyelin (D18:1/18:1) | Sm (D18:1/18:1), Sphingomyelin [cytosol] -> Sm (D18:1/18:1), Sphingomyelin [extracellular] | several | - | - | - Closed in the default model.
Transport of Sphingomyelin (D18:1/18:1), Vescicular | Sm (D18:1/18:1), Sphingomyelin [extracellular] -> Sm (D18:1/18:1), Sphingomyelin [cytosol] | several | - | - | 11581500, 10856719 Closed in the default model.
Transport of Sphingomyelin (D18:1/18:1), Active | ATP [cytosol] + H2O [cytosol] + Sm (D18:1/18:1), Sphingomyelin [cytosol] -> ADP [cytosol] + H+ [cytosol] + Pi [cytosol] + Sm (D18:1/18:1), Sphingomyelin [extracellular] | several | 3.6.3.44 | ABCB1 or ABCC1 | - Closed in the default model.
Transport of Sphingomyelin (D18:1/20:0) | Sm (D18:1/20:0), Sphingomyelin [cytosol] -> Sm (D18:1/20:0), Sphingomyelin [extracellular] | several | - | - | - Closed in the default model.
Transport of Sphingomyelin (D18:1/20:0), Vescicular | Sm (D18:1/20:0), Sphingomyelin [extracellular] -> Sm (D18:1/20:0), Sphingomyelin [cytosol] | several | - | - | 11581500, 10856719 Closed in the default model.
Transport of Sphingomyelin (D18:1/20:0), Active | ATP [cytosol] + H2O [cytosol] + Sm (D18:1/20:0), Sphingomyelin [cytosol] -> ADP [cytosol] + H+ [cytosol] + Pi [cytosol] + Sm (D18:1/20:0), Sphingomyelin [extracellular] | several | 3.6.3.44 | ABCB1 or ABCC1 | - Closed in the default model.
Transport of Sphingomyelin (D18:1/20:1) | Sm (D18:1/20:1), Sphingomyelin [cytosol] -> Sm (D18:1/20:1), Sphingomyelin [extracellular] | several | - | - | - Closed in the default model.
Transport of Sphingomyelin (D18:1/20:1), Vescicular | Sm (D18:1/20:1), Sphingomyelin [extracellular] -> Sm (D18:1/20:1), Sphingomyelin [cytosol] | several | - | - | 11581500, 10856719 Closed in the default model.
Transport of Sphingomyelin (D18:1/20:1), Active | ATP [cytosol] + H2O [cytosol] + Sm (D18:1/20:1), Sphingomyelin [cytosol] -> ADP [cytosol] + H+ [cytosol] + Pi [cytosol] + Sm (D18:1/20:1), Sphingomyelin [extracellular] | several | 3.6.3.44 | ABCB1 or ABCC1 | - Closed in the default model.
Transport of Sphingomyelin (D18:1/21:0) | Sm (D18:1/21:0), Sphingomyelin [cytosol] -> Sm (D18:1/21:0), Sphingomyelin [extracellular] | several | - | - | - Closed in the default model.
Transport of Sphingomyelin (D18:1/21:0), Vescicular | Sm (D18:1/21:0), Sphingomyelin [extracellular] -> Sm (D18:1/21:0), Sphingomyelin [cytosol] | several | - | - | 11581500, 10856719 Closed in the default model.
Transport of Sphingomyelin (D18:1/21:0), Active | ATP [cytosol] + H2O [cytosol] + Sm (D18:1/21:0), Sphingomyelin [cytosol] -> ADP [cytosol] + H+ [cytosol] + Pi [cytosol] + Sm (D18:1/21:0), Sphingomyelin [extracellular] | several | 3.6.3.44 | ABCB1 or ABCC1 | - Closed in the default model.
Transport of Sphingomyelin (D18:1/22:0) | Sm (D18:1/22:0), Sphingomyelin [cytosol] -> Sm (D18:1/22:0), Sphingomyelin [extracellular] | several | - | - | - Closed in the default model.
Transport of Sphingomyelin (D18:1/22:0), Vescicular Transport | Sm (D18:1/22:0), Sphingomyelin [extracellular] -> Sm (D18:1/22:0), Sphingomyelin [cytosol] | several | - | - | 11581500, 10856719 Closed in the default model.
Transport of Sphingomyelin (D18:1/22:0), Active Transport | ATP [cytosol] + H2O [cytosol] + Sm (D18:1/22:0), Sphingomyelin [cytosol] -> ADP [cytosol] + H+ [cytosol] + Pi [cytosol] + Sm (D18:1/22:0), Sphingomyelin [extracellular] | several | 3.6.3.44 | ABCB1 or ABCC1 | - Closed in the default model.
Transport of Sphingomyelin (D18:1/22:1) | Sm (D18:1/22:1), Sphingomyelin [cytosol] -> Sm (D18:1/22:1), Sphingomyelin [extracellular] | several | 2.3.1.13 | - | - Closed in the default model.
Transport of Sphingomyelin (D18:1/22:1), Vescicular | Sm (D18:1/22:1), Sphingomyelin [extracellular] -> Sm (D18:1/22:1), Sphingomyelin [cytosol] | several | - | - | 11581500, 10856719 Closed in the default model.
Transport of Sphingomyelin (D18:1/22:1), Active | ATP [cytosol] + H2O [cytosol] + Sm (D18:1/22:1), Sphingomyelin [cytosol] -> ADP [cytosol] + H+ [cytosol] + Pi [cytosol] + Sm (D18:1/22:1), Sphingomyelin [extracellular] | several | 3.6.3.44 | ABCB1 or ABCC1 | - Closed in the default model.
Transport of Sphingomyelin (D18:1/23:0) | Sm (D18:1/23:0), Sphingomyelin [cytosol] -> Sm (D18:1/23:0), Sphingomyelin [extracellular] | several | - | - | - Closed in the default model.
Transport of Sphingomyelin (D18:1/23:0), Vescicular | Sm (D18:1/23:0), Sphingomyelin [extracellular] -> Sm (D18:1/23:0), Sphingomyelin [cytosol] | several | - | - | 11581500, 10856719 Closed in the default model.
Transport of Sphingomyelin (D18:1/23:0), Active | ATP [cytosol] + H2O [cytosol] + Sm (D18:1/23:0), Sphingomyelin [cytosol] -> ADP [cytosol] + H+ [cytosol] + Pi [cytosol] + Sm (D18:1/23:0), Sphingomyelin [extracellular] | several | 3.6.3.44 | ABCB1 or ABCC1 | - Closed in the default model.
Transport of Sphingomyelin (D18:0/24:0) | Sm (D18:0/24:0), Sphingomyelin [cytosol] -> Sm (D18:0/24:0), Sphingomyelin [extracellular] | several | - | - | - Closed in the default model.
Transport of Sphingomyelin (D18:0/24:0), Vescicular Transport | Sm (D18:0/24:0), Sphingomyelin [extracellular] -> Sm (D18:0/24:0), Sphingomyelin [cytosol] | several | - | - | 11581500, 10856719 Closed in the default model.
Transport of Sphingomyelin (D18:0/24:0), Active Transport | ATP [cytosol] + H2O [cytosol] + Sm (D18:0/24:0), Sphingomyelin [cytosol] -> ADP [cytosol] + H+ [cytosol] + Pi [cytosol] + Sm (D18:0/24:0), Sphingomyelin [extracellular] | several | 3.6.3.44 | ABCB1 or ABCC1 | - Closed in the default model.
Transport of Sphingomyelin (D18:0/25:0) | Sm (D18:0/25:0), Sphingomyelin [cytosol] -> Sm (D18:0/25:0), Sphingomyelin [extracellular] | several | - | - | - Closed in the default model.
Transport of Sphingomyelin (D18:0/25:0), Vescicular Transport | Sm (D18:0/25:0), Sphingomyelin [extracellular] -> Sm (D18:0/25:0), Sphingomyelin [cytosol] | several | - | - | 11581500, 10856719 Closed in the default model.
Transport of Sphingomyelin (D18:0/25:0), Active Transport | ATP [cytosol] + H2O [cytosol] + Sm (D18:0/25:0), Sphingomyelin [cytosol] -> ADP [cytosol] + H+ [cytosol] + Pi [cytosol] + Sm (D18:0/25:0), Sphingomyelin [extracellular] | several | 3.6.3.44 | ABCB1 or ABCC1 | - Closed in the default model.
Transport of 2-Hydroxy-Isocaproate, Extracellular, Uptake | 2-Hydroxy-Isocaproate [extracellular] -> 2-Hydroxy-Isocaproate [cytosol] | several | 3.6.3.44 | - | - Closed in the default model.
Transport of 2-Hydroxy-Isocaproate, Extracellular, Secretion | 2-Hydroxy-Isocaproate [cytosol] -> 2-Hydroxy-Isocaproate [extracellular] | several | - | - | - Closed in the default model.
Facilitated Diffusion via Aquaporin into Extracellular Space | methylamine [cytosol] <-> methylamine [extracellular] | several | 3.6.3.44 | AQP8 | 15948717
Transport via Proton Antiport (Ammonium Transporter Rh Type C Or Type B) into Extracellular Space | H+ [cytosol] + methylamine [extracellular] -> H+ [extracellular] + methylamine [cytosol] | several | - | RHBG or RHCG | - Closed in the default model.
Uptake via Octn2 Transporter into Extracellular Space | Na+ [extracellular] + hexadecenoylcarnitine(9) [extracellular] -> hexadecenoylcarnitine(9) [cytosol] + Na+ [cytosol] | several | - | SLC1A5 or SLC22A5 | 9685390, 11306651 Closed in the default model.
Passive Diffusion into Extracellular Space | hexadecenoylcarnitine(9) [cytosol] <-> hexadecenoylcarnitine(9) [extracellular] | several | - | - | 26037250
Transport As Vitamin D | calcitriol [extracellular] -> calcitriol [cytosol] | several | - | NPC1L1 or SCARB1 or CD36 | -
Assumed Passive Diffusion into Extracellular Space | calcitriol [cytosol] -> calcitriol [extracellular] | several | - | - | - Closed in the default model.
Transport of Apo B, Extracellular | apoB100 [cytosol] -> apoB100 [extracellular] | several | - | - | - Closed in the default model.
Transport of Apo B, Extracellular | apoB100 [extracellular] -> apoB100 [cytosol] | several | - | - | - Closed in the default model.
Transport of Apo C1, Extracellular | apoC1 [cytosol] -> apoC1 [extracellular] | several | - | - | -
Transport of Apo C1, Extracellular | apoC1 [extracellular] -> apoC1 [cytosol] | several | - | - | - Closed in the default model.
Transport of Apo C2, Extracellular | apoC2 [cytosol] -> apoC2 [extracellular] | several | - | - | - Closed in the default model.
Transport of Apo C2, Extracellular | apoC2 [extracellular] -> apoC2 [cytosol] | several | - | - | - Closed in the default model.
Transport of Apo C3, Extracellular | apoC3 [cytosol] -> apoC3 [extracellular] | several | - | - | - Closed in the default model.
Transport of Apo C3, Extracellular | apoC3 [extracellular] -> apoC3 [cytosol] | several | - | - | - Closed in the default model.
Transport of Apo E, Extracellular | apoE [cytosol] -> apoE [extracellular] | several | - | - | -
Transport of Apo E, Extracellular | apoE [extracellular] -> apoE [cytosol] | several | - | - | - Closed in the default model.
12-Dehydrocholic acid ABC bile acid transporter | ATP [cytosol] + H2O [cytosol] + 12-Dehydrocholic acid; 12-Oxodeoxycholic acid; 12oxo-3alpha,7alpha-Dihydroxy-5beta-cholan-24-oic acid [cytosol] -> ADP [cytosol] + H+ [cytosol] + Pi [cytosol] + 12-Dehydrocholic acid; 12-Oxodeoxycholic acid; 12oxo-3alpha,7alpha-Dihydroxy-5beta-cholan-24-oic acid [extracellular] | several | - | ABCC2 or ABCB11 or ABCC3 or ABCC4 | 25210150, 26579438, 23506869 Closed in the default model.
12-Dehydrocholic acid transport via bicarbonate countertransport | HCO3- [cytosol] + 12-Dehydrocholic acid; 12-Oxodeoxycholic acid; 12oxo-3alpha,7alpha-Dihydroxy-5beta-cholan-24-oic acid [extracellular] -> HCO3- [extracellular] + 12-Dehydrocholic acid; 12-Oxodeoxycholic acid; 12oxo-3alpha,7alpha-Dihydroxy-5beta-cholan-24-oic acid [cytosol] | several | - | SLCO1B3 or SLCO1B1 or SLC51A or SLC51B | 25210150, 26579438 Closed in the default model.
12-Dehydrocholic acid transport via sodium cotransport | 2 Na+ [extracellular] + 12-Dehydrocholic acid; 12-Oxodeoxycholic acid; 12oxo-3alpha,7alpha-Dihydroxy-5beta-cholan-24-oic acid [extracellular] -> 2 Na+ [cytosol] + 12-Dehydrocholic acid; 12-Oxodeoxycholic acid; 12oxo-3alpha,7alpha-Dihydroxy-5beta-cholan-24-oic acid [cytosol] | several | - | SLC10A1 or SLC10A2 | 25210150, 26579438 Closed in the default model.
3-Dehydrochenodeoxycholic acid ABC bile acid transporter | ATP [cytosol] + H2O [cytosol] + 3-Dehydrochenodeoxychollyc acid; 7oxo-3alpha-hydroxy-5beta-cholan-24-oic acid [cytosol] -> ADP [cytosol] + H+ [cytosol] + Pi [cytosol] + 3-Dehydrochenodeoxychollyc acid; 7oxo-3alpha-hydroxy-5beta-cholan-24-oic acid [extracellular] | several | - | ABCC2 or ABCB11 or ABCC3 or ABCC4 | 25210150, 26579438, 23506869 Closed in the default model.
3-Dehydrochenodeoxycholic acid transport via bicarbonate countertransport | HCO3- [cytosol] + 3-Dehydrochenodeoxychollyc acid; 7oxo-3alpha-hydroxy-5beta-cholan-24-oic acid [extracellular] -> HCO3- [extracellular] + 3-Dehydrochenodeoxychollyc acid; 7oxo-3alpha-hydroxy-5beta-cholan-24-oic acid [cytosol] | several | - | SLCO1B3 or SLCO1B1 or SLC51A or SLC51B | 25210150, 26579438 Closed in the default model.
3-Dehydrochenodeoxycholic acid transport via sodium cotransport | 2 Na+ [extracellular] + 3-Dehydrochenodeoxychollyc acid; 7oxo-3alpha-hydroxy-5beta-cholan-24-oic acid [extracellular] -> 2 Na+ [cytosol] + 3-Dehydrochenodeoxychollyc acid; 7oxo-3alpha-hydroxy-5beta-cholan-24-oic acid [cytosol] | several | - | SLC10A1 or SLC10A2 | 25210150, 26579438 Closed in the default model.
3-Dehydrocholic acid  ABC bile acid transporter | ATP [cytosol] + H2O [cytosol] + 3-Dehydrocholic acid; 3oxo-7alpha,12alpha-Dihydroxy-5beta-cholan-24-oic acid [cytosol] -> ADP [cytosol] + H+ [cytosol] + Pi [cytosol] + 3-Dehydrocholic acid; 3oxo-7alpha,12alpha-Dihydroxy-5beta-cholan-24-oic acid [extracellular] | several | - | ABCC2 or ABCB11 or ABCC3 or ABCC4 | 25210150, 26579438, 23506869 Closed in the default model.
3-Dehydrocholic acid  transport via bicarbonate countertransport | HCO3- [cytosol] + 3-Dehydrocholic acid; 3oxo-7alpha,12alpha-Dihydroxy-5beta-cholan-24-oic acid [extracellular] -> HCO3- [extracellular] + 3-Dehydrocholic acid; 3oxo-7alpha,12alpha-Dihydroxy-5beta-cholan-24-oic acid [cytosol] | several | - | SLCO1B3 or SLCO1B1 or SLC51A or SLC51B | 25210150, 26579438 Closed in the default model.
3-Dehydrocholic acid  transport via sodium cotransport | 2 Na+ [extracellular] + 3-Dehydrocholic acid; 3oxo-7alpha,12alpha-Dihydroxy-5beta-cholan-24-oic acid [extracellular] -> 2 Na+ [cytosol] + 3-Dehydrocholic acid; 3oxo-7alpha,12alpha-Dihydroxy-5beta-cholan-24-oic acid [cytosol] | several | - | SLC10A1 or SLC10A2 | 25210150, 26579438 Closed in the default model.
3-dehydro-deoxycholic acid ABC bile acid transporter | ATP [cytosol] + H2O [cytosol] + 3-dehydro-Deoxycholate [cytosol] -> ADP [cytosol] + H+ [cytosol] + Pi [cytosol] + 3-dehydro-Deoxycholate [extracellular] | several | - | ABCC2 or ABCB11 or ABCC3 | 25210150, 26579438 Closed in the default model.
3-dehydro-deoxycholic acid transport via bicarbonate countertransport | HCO3- [cytosol] + 3-dehydro-Deoxycholate [extracellular] -> HCO3- [extracellular] + 3-dehydro-Deoxycholate [cytosol] | several | - | SLCO1B3 or SLCO1B1 or SLC51A or SLC51B | 25210150, 26579438 Closed in the default model.
3-dehydro-deoxycholic acid transport via sodium cotransport | 2 Na+ [extracellular] + 3-dehydro-Deoxycholate [extracellular] -> 2 Na+ [cytosol] + 3-dehydro-Deoxycholate [cytosol] | several | - | SLC10A1 or SLC10A2 | 25210150, 26579438 Closed in the default model.
3-dehydro-lithocholic acid ABC bile acid transporter | ATP [cytosol] + H2O [cytosol] + 3-dehydro-Lithocholate [cytosol] -> ADP [cytosol] + H+ [cytosol] + Pi [cytosol] + 3-dehydro-Lithocholate [extracellular] | several | - | ABCC2 or ABCB11 or ABCC3 | 25210150, 26579438 Closed in the default model.
3-dehydro-lithocholic acid transport via bicarbonate countertransport | HCO3- [cytosol] + 3-dehydro-Lithocholate [extracellular] -> HCO3- [extracellular] + 3-dehydro-Lithocholate [cytosol] | several | - | SLCO1B3 or SLCO1B1 or SLC51A or SLC51B | 25210150, 26579438 Closed in the default model.
3-dehydro-lithocholic acid transport via sodium cotransport | 2 Na+ [extracellular] + 3-dehydro-Lithocholate [extracellular] -> 2 Na+ [cytosol] + 3-dehydro-Lithocholate [cytosol] | several | - | SLC10A1 or SLC10A2 | 25210150, 26579438 Closed in the default model.
7-Dehydrochenodeoxycholic acid ABC bile acid transporter | ATP [cytosol] + H2O [cytosol] + 7-Dehydrochenodeoxycholic acid; 7oxo-3alpha-hydroxy-5beta-cholan-24-oic acid [cytosol] -> ADP [cytosol] + H+ [cytosol] + Pi [cytosol] + 7-Dehydrochenodeoxycholic acid; 7oxo-3alpha-hydroxy-5beta-cholan-24-oic acid [extracellular] | several | - | ABCC2 or ABCB11 or ABCC3 or ABCC4 | 25210150, 26579438, 23506869 Closed in the default model.
7-Dehydrochenodeoxycholic acid transport via bicarbonate countertransport | HCO3- [cytosol] + 7-Dehydrochenodeoxycholic acid; 7oxo-3alpha-hydroxy-5beta-cholan-24-oic acid [extracellular] -> HCO3- [extracellular] + 7-Dehydrochenodeoxycholic acid; 7oxo-3alpha-hydroxy-5beta-cholan-24-oic acid [cytosol] | several | - | SLCO1B3 or SLCO1B1 or SLC51A or SLC51B | 25210150, 26579438 Closed in the default model.
7-Dehydrochenodeoxycholic acid transport via sodium cotransport | 2 Na+ [extracellular] + 7-Dehydrochenodeoxycholic acid; 7oxo-3alpha-hydroxy-5beta-cholan-24-oic acid [extracellular] -> 2 Na+ [cytosol] + 7-Dehydrochenodeoxycholic acid; 7oxo-3alpha-hydroxy-5beta-cholan-24-oic acid [cytosol] | several | - | SLC10A1 or SLC10A2 | 25210150, 26579438 Closed in the default model.
7-Dehydrocholic acid ABC bile acid transporter | ATP [cytosol] + H2O [cytosol] + 7-Dehydrocholic acid; 7-Oxodeoxycholic acid; 7oxo-3alpha,12alpha-Dihydroxy-5beta-cholan-24-oic acid [cytosol] -> ADP [cytosol] + H+ [cytosol] + Pi [cytosol] + 7-Dehydrocholic acid; 7-Oxodeoxycholic acid; 7oxo-3alpha,12alpha-Dihydroxy-5beta-cholan-24-oic acid [extracellular] | several | - | ABCC2 or ABCB11 or ABCC3 or ABCC4 | 25210150, 26579438, 23506869 Closed in the default model.
7-Dehydrocholic acid transport via bicarbonate countertransport | HCO3- [cytosol] + 7-Dehydrocholic acid; 7-Oxodeoxycholic acid; 7oxo-3alpha,12alpha-Dihydroxy-5beta-cholan-24-oic acid [extracellular] -> HCO3- [extracellular] + 7-Dehydrocholic acid; 7-Oxodeoxycholic acid; 7oxo-3alpha,12alpha-Dihydroxy-5beta-cholan-24-oic acid [cytosol] | several | - | SLCO1B3 or SLCO1B1 or SLC51A or SLC51B | 25210150, 26579438 Closed in the default model.
7-Dehydrocholic acid transport via sodium cotransport | 2 Na+ [extracellular] + 7-Dehydrocholic acid; 7-Oxodeoxycholic acid; 7oxo-3alpha,12alpha-Dihydroxy-5beta-cholan-24-oic acid [extracellular] -> 2 Na+ [cytosol] + 7-Dehydrocholic acid; 7-Oxodeoxycholic acid; 7oxo-3alpha,12alpha-Dihydroxy-5beta-cholan-24-oic acid [cytosol] | several | - | SLC10A1 or SLC10A2 | 25210150, 26579438 Closed in the default model.
Cholic acid 3-sulfate ABC bile acid transporter | ATP [cytosol] + H2O [cytosol] + Cholic acid 3-sulfate [cytosol] -> ADP [cytosol] + H+ [cytosol] + Pi [cytosol] + Cholic acid 3-sulfate [extracellular] | several | - | ABCC2 or ABCC3 or ABCG2 or ABCC4 | 19131563, 25210150 Closed in the default model.
Cholic acid 3-sulfate transport via bicarbonate countertransport | HCO3- [cytosol] + Cholic acid 3-sulfate [extracellular] -> HCO3- [extracellular] + Cholic acid 3-sulfate [cytosol] | several | - | SLCO1B3 or SLCO1B1 | 19131563 Closed in the default model.
Coprostanol ABC bile acid transporter | ATP [cytosol] + H2O [cytosol] + Coprostanol [cytosol] -> ADP [cytosol] + H+ [cytosol] + Pi [cytosol] + Coprostanol [extracellular] | several | - | ABCC2 or ABCB11 or ABCC3 or ABCC4 | 25210150, 26579438, 23506869 Closed in the default model.
Coprostanol transport via bicarbonate countertransport | HCO3- [cytosol] + Coprostanol [extracellular] -> HCO3- [extracellular] + Coprostanol [cytosol] | several | - | SLCO1B3 or SLCO1B1 or SLC51A or SLC51B | 25210150, 26579438 Closed in the default model.
Coprostanol transport via sodium cotransport | 2 Na+ [extracellular] + Coprostanol [extracellular] -> 2 Na+ [cytosol] + Coprostanol [cytosol] | several | - | SLC10A1 or SLC10A2 | 25210150, 26579438 Closed in the default model.
Deoxycholic acid 3-sulfate ABC bile acid transporter | ATP [cytosol] + H2O [cytosol] + Deoxycholic acid 3-sulfate [cytosol] -> ADP [cytosol] + H+ [cytosol] + Pi [cytosol] + Deoxycholic acid 3-sulfate [extracellular] | several | - | ABCC2 or ABCC3 or ABCG2 or ABCC4 | 19131563, 25210150 Closed in the default model.
Deoxycholic acid 3-sulfate transport via bicarbonate countertransport | HCO3- [cytosol] + Deoxycholic acid 3-sulfate [extracellular] -> HCO3- [extracellular] + Deoxycholic acid 3-sulfate [cytosol] | several | - | SLCO1B3 or SLCO1B1 | 19131563 Closed in the default model.
Glycocholic acid 3-sulfate ABC bile acid transporter | ATP [cytosol] + H2O [cytosol] + Glycocholic acid 3-sulfate [cytosol] -> ADP [cytosol] + H+ [cytosol] + Pi [cytosol] + Glycocholic acid 3-sulfate [extracellular] | several | - | ABCC2 or ABCC3 or ABCG2 or ABCC4 | 19131563, 25210150 Closed in the default model.
Glycocholic acid 3-sulfate transport via bicarbonate countertransport | HCO3- [cytosol] + Glycocholic acid 3-sulfate [extracellular] -> HCO3- [extracellular] + Glycocholic acid 3-sulfate [cytosol] | several | - | SLCO1B3 or SLCO1B1 | 19131563 Closed in the default model.
Glycochenodeoxycholic acid 3-sulfate ABC bile acid transporter | ATP [cytosol] + H2O [cytosol] + Glycochenodeoxycholic acid 3-sulfate [cytosol] -> ADP [cytosol] + H+ [cytosol] + Pi [cytosol] + Glycochenodeoxycholic acid 3-sulfate [extracellular] | several | - | ABCC2 or ABCC3 or ABCG2 or ABCC4 | 19131563, 25210150 Closed in the default model.
Glycochenodeoxycholic acid 3-sulfate via bicarbonate countertransport | HCO3- [cytosol] + Glycochenodeoxycholic acid 3-sulfate [extracellular] -> HCO3- [extracellular] + Glycochenodeoxycholic acid 3-sulfate [cytosol] | several | - | SLCO1B3 or SLCO1B1 | 19131563 Closed in the default model.
Glycodeoxycholic acid 3-sulfate ABC bile acid transporter | ATP [cytosol] + H2O [cytosol] + Glycodeoxycholic acid 3-sulfate [cytosol] -> ADP [cytosol] + H+ [cytosol] + Pi [cytosol] + Glycodeoxycholic acid 3-sulfate [extracellular] | several | - | ABCC2 or ABCC3 or ABCG2 or ABCC4 | 19131563, 25210150 Closed in the default model.
Glycodeoxycholic acid 3-sulfate via bicarbonate countertransport | HCO3- [cytosol] + Glycodeoxycholic acid 3-sulfate [extracellular] -> HCO3- [extracellular] + Glycodeoxycholic acid 3-sulfate [cytosol] | several | - | SLCO1B3 or SLCO1B1 | 19131563 Closed in the default model.
Glycoursodeoxycholic acid 3-sulfate ABC bile acid transporter | ATP [cytosol] + H2O [cytosol] + Glycoursodeoxycholic acid 3-sulfate [cytosol] -> ADP [cytosol] + H+ [cytosol] + Pi [cytosol] + Glycoursodeoxycholic acid 3-sulfate [extracellular] | several | - | ABCC2 or ABCC3 or ABCG2 or ABCC4 | 19131563, 25210150 Closed in the default model.
Glycoursodeoxycholic acid 3-sulfate via bicarbonate countertransport | HCO3- [cytosol] + Glycoursodeoxycholic acid 3-sulfate [extracellular] -> HCO3- [extracellular] + Glycoursodeoxycholic acid 3-sulfate [cytosol] | several | - | SLCO1B3 or SLCO1B1 | 19131563 Closed in the default model.
hyocholic acid ABC bile acid transporter | ATP [cytosol] + H2O [cytosol] + Hyocholic acid; gamma-Muricholate [cytosol] -> ADP [cytosol] + H+ [cytosol] + Pi [cytosol] + Hyocholic acid; gamma-Muricholate [extracellular] | several | - | ABCC2 or ABCB11 or ABCC3 | 25210150, 26579438 Closed in the default model.
hyocholic acid transport via bicarbonate countertransport | HCO3- [cytosol] + Hyocholic acid; gamma-Muricholate [extracellular] -> HCO3- [extracellular] + Hyocholic acid; gamma-Muricholate [cytosol] | several | - | SLCO1B3 or SLCO1B1 or SLC51A or SLC51B | 25210150, 26579438 Closed in the default model.
Bile salt transport (hyocholic acid) | Hyocholic acid; gamma-Muricholate [cytosol] -> Hyocholic acid; gamma-Muricholate [endoplasmic reticulum] | several | - | - | 15975683 Closed in the default model.
hyocholic acid transport via sodium cotransport | 2 Na+ [extracellular] + Hyocholic acid; gamma-Muricholate [extracellular] -> 2 Na+ [cytosol] + Hyocholic acid; gamma-Muricholate [cytosol] | several | - | SLC10A1 or SLC10A2 | 25210150, 26579438 Closed in the default model.
Isochenodeoxycholic acid ABC bile acid transporter | ATP [cytosol] + H2O [cytosol] + Isochenodeoxycholic acid; 3beta,7alpha-Dihydroxy-5beta-cholanic acid [cytosol] -> ADP [cytosol] + H+ [cytosol] + Pi [cytosol] + Isochenodeoxycholic acid; 3beta,7alpha-Dihydroxy-5beta-cholanic acid [extracellular] | several | - | ABCC2 or ABCB11 or ABCC3 or ABCC4 | 25210150, 26579438, 23506869 Closed in the default model.
Isochenodeoxycholic acid transport via bicarbonate countertransport | HCO3- [cytosol] + Isochenodeoxycholic acid; 3beta,7alpha-Dihydroxy-5beta-cholanic acid [extracellular] -> HCO3- [extracellular] + Isochenodeoxycholic acid; 3beta,7alpha-Dihydroxy-5beta-cholanic acid [cytosol] | several | - | SLCO1B3 or SLCO1B1 or SLC51A or SLC51B | 25210150, 26579438 Closed in the default model.
Isochenodeoxycholic acid transport via sodium cotransport | 2 Na+ [extracellular] + Isochenodeoxycholic acid; 3beta,7alpha-Dihydroxy-5beta-cholanic acid [extracellular] -> 2 Na+ [cytosol] + Isochenodeoxycholic acid; 3beta,7alpha-Dihydroxy-5beta-cholanic acid [cytosol] | several | - | SLC10A1 or SLC10A2 | 25210150, 26579438 Closed in the default model.
Isocholic acid ABC bile acid transporter | ATP [cytosol] + H2O [cytosol] + Isochenodeoxycholic acid; 3beta,7alpha,12alpha-Trihydroxy-5beta-cholanic acid [cytosol] -> ADP [cytosol] + H+ [cytosol] + Pi [cytosol] + Isochenodeoxycholic acid; 3beta,7alpha,12alpha-Trihydroxy-5beta-cholanic acid [extracellular] | several | - | ABCC2 or ABCB11 or ABCC3 or ABCC4 | 25210150, 26579438, 23506869 Closed in the default model.
Isocholic acid transport via bicarbonate countertransport | HCO3- [cytosol] + Isochenodeoxycholic acid; 3beta,7alpha,12alpha-Trihydroxy-5beta-cholanic acid [extracellular] -> HCO3- [extracellular] + Isochenodeoxycholic acid; 3beta,7alpha,12alpha-Trihydroxy-5beta-cholanic acid [cytosol] | several | - | SLCO1B3 or SLCO1B1 or SLC51A or SLC51B | 25210150, 26579438 Closed in the default model.
Isocholic acid transport via sodium cotransport | 2 Na+ [extracellular] + Isochenodeoxycholic acid; 3beta,7alpha,12alpha-Trihydroxy-5beta-cholanic acid [extracellular] -> 2 Na+ [cytosol] + Isochenodeoxycholic acid; 3beta,7alpha,12alpha-Trihydroxy-5beta-cholanic acid [cytosol] | several | - | SLC10A1 or SLC10A2 | 25210150, 26579438 Closed in the default model.
Lithocholic acid 3-sulfate ABC bile acid transporter | ATP [cytosol] + H2O [cytosol] + Lithocholic acid 3-sulfate [cytosol] -> ADP [cytosol] + H+ [cytosol] + Pi [cytosol] + Lithocholic acid 3-sulfate [extracellular] | several | - | ABCC2 or ABCC3 or ABCG2 or ABCC4 | 19131563, 25210150 Closed in the default model.
Lithocholic acid 3-sulfate transport via bicarbonate countertransport | HCO3- [cytosol] + Lithocholic acid 3-sulfate [extracellular] -> HCO3- [extracellular] + Lithocholic acid 3-sulfate [cytosol] | several | - | SLCO1B3 or SLCO1B1 | 19131563 Closed in the default model.
Taurocholic acid 3-sulfate ABC bile acid transporter | ATP [cytosol] + H2O [cytosol] + Taurocholic acid 3-sulfate [cytosol] -> ADP [cytosol] + H+ [cytosol] + Pi [cytosol] + Taurocholic acid 3-sulfate [extracellular] | several | - | ABCC2 or ABCC3 or ABCG2 or ABCC4 | 19131563, 25210150 Closed in the default model.
Taurocholic acid 3-sulfate transport via bicarbonate countertransport | HCO3- [cytosol] + Taurocholic acid 3-sulfate [extracellular] -> HCO3- [extracellular] + Taurocholic acid 3-sulfate [cytosol] | several | - | SLCO1B3 or SLCO1B1 | 19131563 Closed in the default model.
Taurochenodeoxycholic acid 3-sulfate ABC bile acid transporter | ATP [cytosol] + H2O [cytosol] + Taurochenodeoxycholic acid 3-sulfate [cytosol] -> ADP [cytosol] + H+ [cytosol] + Pi [cytosol] + Taurochenodeoxycholic acid 3-sulfate [extracellular] | several | - | ABCC2 or ABCC3 or ABCG2 or ABCC4 | 19131563, 25210150 Closed in the default model.
Taurochenodeoxycholic acid 3-sulfate transport via bicarbonate countertransport | HCO3- [cytosol] + Taurochenodeoxycholic acid 3-sulfate [extracellular] -> HCO3- [extracellular] + Taurochenodeoxycholic acid 3-sulfate [cytosol] | several | - | SLCO1B3 or SLCO1B1 | 19131563 Closed in the default model.
Taurodeoxycholic acid 3-sulfate ABC bile acid transporter | ATP [cytosol] + H2O [cytosol] + Taurodeoxycholic acid 3-sulfate [cytosol] -> ADP [cytosol] + H+ [cytosol] + Pi [cytosol] + Taurodeoxycholic acid 3-sulfate [extracellular] | several | - | ABCC2 or ABCC3 or ABCG2 or ABCC4 | 19131563, 25210150 Closed in the default model.
Taurodeoxycholic acid 3-sulfate transport via bicarbonate countertransport | HCO3- [cytosol] + Taurodeoxycholic acid 3-sulfate [extracellular] -> HCO3- [extracellular] + Taurodeoxycholic acid 3-sulfate [cytosol] | several | - | SLCO1B3 or SLCO1B1 | 19131563 Closed in the default model.
taurohyocholic acid ABC bile acid transporter | ATP [cytosol] + H2O [cytosol] + Taurohyocholic acid; N-(3alpha,6alpha,7alpha-Trihydroxy-5beta-cholan-24-oyl)taurine [cytosol] -> ADP [cytosol] + H+ [cytosol] + Pi [cytosol] + Taurohyocholic acid; N-(3alpha,6alpha,7alpha-Trihydroxy-5beta-cholan-24-oyl)taurine [extracellular] | several | - | ABCC2 or ABCB11 or ABCC3 | 25210150, 26579438 Closed in the default model.
taurohyocholic acid transport via bicarbonate countertransport | HCO3- [cytosol] + Taurohyocholic acid; N-(3alpha,6alpha,7alpha-Trihydroxy-5beta-cholan-24-oyl)taurine [extracellular] -> HCO3- [extracellular] + Taurohyocholic acid; N-(3alpha,6alpha,7alpha-Trihydroxy-5beta-cholan-24-oyl)taurine [cytosol] | several | - | SLCO1B3 or SLCO1B1 or SLC51A or SLC51B | 25210150, 26579438 Closed in the default model.
taurohyocholic acid transport via sodium cotransport | 2 Na+ [extracellular] + Taurohyocholic acid; N-(3alpha,6alpha,7alpha-Trihydroxy-5beta-cholan-24-oyl)taurine [extracellular] -> 2 Na+ [cytosol] + Taurohyocholic acid; N-(3alpha,6alpha,7alpha-Trihydroxy-5beta-cholan-24-oyl)taurine [cytosol] | several | - | SLC10A1 or SLC10A2 | 25210150, 26579438 Closed in the default model.
Tauroursodeoxycholic acid 3-sulfate ABC bile acid transporter | ATP [cytosol] + H2O [cytosol] + Tauroursodeoxycholic acid 3-sulfate [cytosol] -> ADP [cytosol] + H+ [cytosol] + Pi [cytosol] + Tauroursodeoxycholic acid 3-sulfate [extracellular] | several | - | ABCC2 or ABCC3 or ABCG2 or ABCC4 | 19131563, 25210150 Closed in the default model.
Tauroursodeoxycholic acid 3-sulfate transport via bicarbonate countertransport | HCO3- [cytosol] + Tauroursodeoxycholic acid 3-sulfate [extracellular] -> HCO3- [extracellular] + Tauroursodeoxycholic acid 3-sulfate [cytosol] | several | - | SLCO1B3 or SLCO1B1 | 19131563 Closed in the default model.
Ursocholic acid ABC bile acid transporter | ATP [cytosol] + H2O [cytosol] + Ursocholic acid; 3alpha,7beta,12alpha-Trihydroxy-5beta-cholan-24-oic acid; 3alpha,7beta,12alpha-Trihydroxy-5beta-cholanic acid; 7beta-Hydroxyisocholic acid; 7-Epicholic acid [cytosol] -> ADP [cytosol] + H+ [cytosol] + Pi [cytosol] + Ursocholic acid; 3alpha,7beta,12alpha-Trihydroxy-5beta-cholan-24-oic acid; 3alpha,7beta,12alpha-Trihydroxy-5beta-cholanic acid; 7beta-Hydroxyisocholic acid; 7-Epicholic acid [extracellular] | several | - | ABCC2 or ABCB11 or ABCC3 or ABCC4 | 25210150, 26579438, 23506869 Closed in the default model.
Ursocholic acid transport via bicarbonate countertransport | HCO3- [cytosol] + Ursocholic acid; 3alpha,7beta,12alpha-Trihydroxy-5beta-cholan-24-oic acid; 3alpha,7beta,12alpha-Trihydroxy-5beta-cholanic acid; 7beta-Hydroxyisocholic acid; 7-Epicholic acid [extracellular] -> HCO3- [extracellular] + Ursocholic acid; 3alpha,7beta,12alpha-Trihydroxy-5beta-cholan-24-oic acid; 3alpha,7beta,12alpha-Trihydroxy-5beta-cholanic acid; 7beta-Hydroxyisocholic acid; 7-Epicholic acid [cytosol] | several | - | SLCO1B3 or SLCO1B1 or SLC51A or SLC51B | 25210150, 26579438 Closed in the default model.